Pathway: Microbial metabolism in diverse environments - Neisseria zoodegmatis (part 1 of 2)
KEGG pathway nzo01120
Organism: Neisseria zoodegmatis (Prokaryotes > Bacteria > Betaproteobacteria > Neisseria)
Derived from the reference map by orthology, which does not show that the pathway is active here.
Class: Pathway map

Catechol meta-cleavage, catechol => acetyl-CoA / 4-methylcatechol => propanoyl-CoA (module M00569, complete in this genome)
Step 1: Catechol <=> 2-Hydroxymuconate semialdehyde. Catechol + Oxygen <=> 2-Hydroxymuconate semialdehyde (R00816, EC 1.13.11.2). Catalysed by catechol 2,3-dioxygenase: xylE (SAMEA4504057_0448).
Step 2: 2-Hydroxymuconate semialdehyde <=> 2-Hydroxymuconate. 2-Hydroxymuconate semialdehyde + NAD+ + H2O <=> 2-Hydroxymuconate + NADH + H+ (R02762, EC 1.2.1.85). Catalysed by aminomuconate-semialdehyde/2-hydroxymuconate-6-semialdehyde dehydrogenase: aldA_1 (SAMEA4504057_0449).
Step 3: 2-Hydroxymuconate <=> gamma-Oxalocrotonate (R03966, EC 5.3.2.6). Catalysed by 4-oxalocrotonate tautomerase: dmpI (SAMEA4504057_0446).
Step 4: gamma-Oxalocrotonate <=> 2-Hydroxy-2,4-pentadienoate. gamma-Oxalocrotonate <=> 2-Hydroxy-2,4-pentadienoate + CO2 (R02602, EC 4.1.1.77). Catalysed by 2-oxo-3-hexenedioate decarboxylase: mhpD (SAMEA4504057_0445).
Step 5: 2-Hydroxy-2,4-pentadienoate <=> 4-Hydroxy-2-oxopentanoate. 2-Hydroxy-2,4-pentadienoate + H2O <=> 4-Hydroxy-2-oxopentanoate (R02601, EC 4.2.1.80). Catalysed by 2-oxopent-4-enoate/cis-2-oxohex-4-enoate hydratase: xylJ (SAMEA4504057_0450).
Step 6: 4-Hydroxy-2-oxopentanoate <=> Pyruvate + Acetaldehyde. Acetaldehyde + Pyruvate <=> 4-Hydroxy-2-oxopentanoate (R00750, EC 4.1.3.39). Catalysed by 4-hydroxy-2-oxovalerate/4-hydroxy-2-oxohexanoate aldolase: bphI (SAMEA4504057_0444).
Step 7: Acetaldehyde <=> Acetyl-CoA. Acetaldehyde + CoA + NAD+ <=> Acetyl-CoA + NADH + H+ (R00228, EC 1.2.1.10). Catalysed by acetaldehyde/propanal dehydrogenase: bphJ (SAMEA4504057_0443).
Step 8: New starting compound: 4-Methylcatechol <=> 2-Hydroxy-5-methyl-cis,cis-muconic semialdehyde. 4-Methylcatechol + Oxygen <=> 2-Hydroxy-5-methyl-cis,cis-muconic semialdehyde (R05295, EC 1.13.11.2). Catalysed by catechol 2,3-dioxygenase: xylE.
Step 9: 2-Hydroxy-5-methyl-cis,cis-muconic semialdehyde <=> 2-Hydroxy-5-methyl-cis,cis-muconate. 2-Hydroxy-5-methyl-cis,cis-muconic semialdehyde + NAD+ + H2O <=> 2-Hydroxy-5-methyl-cis,cis-muconate + NADH + H+ (R05353, EC 1.2.1.85). Catalysed by aminomuconate-semialdehyde/2-hydroxymuconate-6-semialdehyde dehydrogenase: aldA_1.
Step 10: 2-Hydroxy-5-methyl-cis,cis-muconate <=> 2-Oxo-5-methyl-cis-muconate (R05389, EC 5.3.2.6). Catalysed by 4-oxalocrotonate tautomerase: dmpI.
Step 11: 2-Oxo-5-methyl-cis-muconate <=> 2-Hydroxy-cis-hex-2,4-dienoate. 2-Oxo-5-methyl-cis-muconate <=> 2-Hydroxy-cis-hex-2,4-dienoate + CO2 (R05374, EC 4.1.1.77). Catalysed by 2-oxo-3-hexenedioate decarboxylase: mhpD.
Step 12: 2-Hydroxy-cis-hex-2,4-dienoate <=> 4-Hydroxy-2-oxohexanoic acid. 2-Hydroxy-cis-hex-2,4-dienoate + H2O <=> 4-Hydroxy-2-oxohexanoic acid (R05864, EC 4.2.1.132). Catalysed by 2-oxopent-4-enoate/cis-2-oxohex-4-enoate hydratase: xylJ.
Step 13: 4-Hydroxy-2-oxohexanoic acid <=> Pyruvate + Propanal. Propanal + Pyruvate <=> 4-Hydroxy-2-oxohexanoic acid (R05298, EC 4.1.3.43). Catalysed by 4-hydroxy-2-oxovalerate/4-hydroxy-2-oxohexanoate aldolase: bphI.
Step 14: Propanal <=> Propanoyl-CoA. Propanal + NAD+ + CoA <=> Propanoyl-CoA + NADH + H+ (R09097, EC 1.2.1.87). Catalysed by acetaldehyde/propanal dehydrogenase: bphJ.

Pentose phosphate pathway (Pentose phosphate cycle) (module M00004, complete in this genome)
Step 1: beta-D-Glucose 6-phosphate <=> D-Glucono-1,5-lactone 6-phosphate. beta-D-Glucose 6-phosphate + NADP+ <=> D-Glucono-1,5-lactone 6-phosphate + NADPH + H+ (R02736, EC 1.1.1.363, 1.1.1.49). Catalysed by glucose-6-phosphate 1-dehydrogenase: zwf (SAMEA4504057_1620). Alternatively: beta-D-Glucose 6-phosphate + NAD+ <=> D-Glucono-1,5-lactone 6-phosphate + NADH + H+ (R10907, EC 1.1.1.363). Catalysed by glucose-6-phosphate 1-dehydrogenase: zwf.
Step 2: D-Glucono-1,5-lactone 6-phosphate <=> 6-Phospho-D-gluconate. D-Glucono-1,5-lactone 6-phosphate + H2O <=> 6-Phospho-D-gluconate (R02035, EC 3.1.1.31). Catalysed by 6-phosphogluconolactonase: pgl (SAMEA4504057_1619).
Step 3: 6-Phospho-D-gluconate <=> D-Ribulose 5-phosphate. 6-Phospho-D-gluconate + NADP+ <=> D-Ribulose 5-phosphate + CO2 + NADPH + H+ (R01528, EC 1.1.1.44). Catalysed by 6-phosphogluconate dehydrogenase: yqjI (SAMEA4504057_0312). Alternatively: 6-Phospho-D-gluconate + NAD+ <=> D-Ribulose 5-phosphate + CO2 + NADH + H+ (R10221, EC 1.1.1.343). Catalysed by 6-phosphogluconate dehydrogenase: yqjI.
Step 4: D-Ribulose 5-phosphate <=> D-Xylulose 5-phosphate (R01529, EC 5.1.3.1). Catalysed by ribulose-phosphate 3-epimerase: rpe (SAMEA4504057_1130).
Step 5: From the product of step 3: D-Ribulose 5-phosphate <=> D-Ribose 5-phosphate. D-Ribose 5-phosphate <=> D-Ribulose 5-phosphate (R01056, EC 5.3.1.6). Catalysed by ribose 5-phosphate isomerase A: rpiA (SAMEA4504057_1733).
Step 6: D-Ribose 5-phosphate + D-Xylulose 5-phosphate <=> Sedoheptulose 7-phosphate + D-Glyceraldehyde 3-phosphate. Sedoheptulose 7-phosphate + D-Glyceraldehyde 3-phosphate <=> D-Ribose 5-phosphate + D-Xylulose 5-phosphate (R01641, EC 2.2.1.1). Catalysed by transketolase: tktA (SAMEA4504057_1422).
Step 7: Sedoheptulose 7-phosphate + D-Glyceraldehyde 3-phosphate <=> D-Erythrose 4-phosphate + D-Fructose 6-phosphate (R08575, EC 2.2.1.2). Catalysed by transaldolase: tal (SAMEA4504057_0595).
Step 8: D-Erythrose 4-phosphate + D-Xylulose 5-phosphate <=> D-Fructose 6-phosphate + D-Glyceraldehyde 3-phosphate. D-Fructose 6-phosphate + D-Glyceraldehyde 3-phosphate <=> D-Erythrose 4-phosphate + D-Xylulose 5-phosphate (R01067, EC 2.2.1.1). Catalysed by transketolase: tktA.
Step 9: D-Fructose 6-phosphate <=> alpha-D-Glucose 6-phosphate. alpha-D-Glucose 6-phosphate <=> D-Fructose 6-phosphate (R13199, EC 5.3.1.9). Catalysed by glucose-6-phosphate isomerase: pgi2 (SAMEA4504057_0006), pgi1 (SAMEA4504057_1616).
Step 10: alpha-D-Glucose 6-phosphate <=> beta-D-Glucose 6-phosphate (R02739, EC 5.3.1.9). Catalysed by glucose-6-phosphate isomerase: pgi2, pgi1.

Methylcitrate cycle (module M00982, complete in this genome)
Step 1: Oxaloacetate + Propanoyl-CoA <=> 2-Methylcitrate. 2-Methylcitrate + CoA <=> Propanoyl-CoA + Oxaloacetate + H2O (R00931, EC 2.3.3.5). Catalysed by 2-methylcitrate synthase: prpC (SAMEA4504057_2053).
Step 2: 2-Methylcitrate <=> 2-Methyl-trans-aconitate. 2-Methylcitrate <=> 2-Methyl-trans-aconitate + H2O (R11263, EC 4.2.1.117). Catalysed by 2-methylcitrate dehydratase (2-methyl-trans-aconitate forming): acnA (SAMEA4504057_2050).
Step 3: 2-Methyl-trans-aconitate <=> (Z)-But-2-ene-1,2,3-tricarboxylate (R11264, EC 5.3.3.-). Catalysed by 2-methylaconitate isomerase: prpF (SAMEA4504057_1077).
Step 4: (Z)-But-2-ene-1,2,3-tricarboxylate <=> (2S,3R)-3-Hydroxybutane-1,2,3-tricarboxylate. (2S,3R)-3-Hydroxybutane-1,2,3-tricarboxylate <=> (Z)-But-2-ene-1,2,3-tricarboxylate + H2O (R04425, EC 4.2.1.99). Catalysed by aconitate hydratase 2 / 2-methylisocitrate dehydratase: acnB (SAMEA4504057_0545).
Step 5: (2S,3R)-3-Hydroxybutane-1,2,3-tricarboxylate <=> Succinate. (2S,3R)-3-Hydroxybutane-1,2,3-tricarboxylate <=> Pyruvate + Succinate (R00409, EC 4.1.3.30). Catalysed by isocitrate/methylisocitrate lyase: prpB_1 (SAMEA4504057_0402); methylisocitrate lyase: prpB_2 (SAMEA4504057_2055).
Step 6: Succinate <=> Fumarate. Quinone + Succinate <=> Hydroquinone + Fumarate (R02164, EC 1.3.5.1). Catalysed by succinate dehydrogenase flavoprotein subunit: sdhA (SAMEA4504057_1166); succinate dehydrogenase iron-sulfur subunit: sdhB (SAMEA4504057_1167); succinate dehydrogenase cytochrome b subunit: sdhC (SAMEA4504057_1164); succinate dehydrogenase membrane anchor subunit: sdhD (SAMEA4504057_1165).
Step 7: Fumarate <=> (S)-Malate. (S)-Malate <=> Fumarate + H2O (R01082, EC 4.2.1.2). Catalysed by fumarate hydratase, class I: fumA (SAMEA4504057_2286); fumarate hydratase, class II: fumC (SAMEA4504057_2290).
Step 8: (S)-Malate <=> Oxaloacetate. (S)-Malate + NAD+ <=> Oxaloacetate + NADH + H+ (R00342, EC 1.1.1.37). Catalysed by malate dehydrogenase: mdh (SAMEA4504057_1163).

Entner-Doudoroff pathway, glucose-6P => glyceraldehyde-3P + pyruvate (module M00008, complete in this genome)
Step 1: beta-D-Glucose 6-phosphate <=> D-Glucono-1,5-lactone 6-phosphate. Reaction R02736 (zwf), as in step 1 of module M00004.
Step 2: D-Glucono-1,5-lactone 6-phosphate <=> 6-Phospho-D-gluconate. Reaction R02035 (pgl), as in step 2 of module M00004.
Step 3: 6-Phospho-D-gluconate <=> 2-Dehydro-3-deoxy-6-phospho-D-gluconate. 6-Phospho-D-gluconate <=> 2-Dehydro-3-deoxy-6-phospho-D-gluconate + H2O (R02036, EC 4.2.1.12). Catalysed by phosphogluconate dehydratase: ilvD_2 (SAMEA4504057_1621).
Step 4: 2-Dehydro-3-deoxy-6-phospho-D-gluconate <=> D-Glyceraldehyde 3-phosphate + Pyruvate (R05605, EC 4.1.2.14). Catalysed by 2-dehydro-3-deoxyphosphogluconate aldolase / (4S)-4-hydroxy-2-oxoglutarate aldolase: eda (SAMEA4504057_1622).

Phosphate acetyltransferase-acetate kinase pathway, acetyl-CoA => acetate (module M00579, complete in this genome)
Step 1: Acetyl-CoA <=> Acetyl phosphate. Acetyl-CoA + Orthophosphate <=> CoA + Acetyl phosphate (R00230, EC 2.3.1.8). Catalysed by phosphate acetyltransferase: pta (SAMEA4504057_0795).
Step 2: Acetyl phosphate <=> Acetate. ATP + Acetate <=> ADP + Acetyl phosphate (R00315, EC 2.7.2.1). Catalysed by acetate kinase: ackA_1 (SAMEA4504057_1639), ackA_2 (SAMEA4504057_1913).

Reductive pentose phosphate cycle (Calvin cycle) (module M00165, partly present)
Step 1: CO2 + D-Ribulose 1,5-bisphosphate <=> 3-Phospho-D-glycerate. Reaction R00024. No gene is listed for this step.
Step 2: 3-Phospho-D-glycerate <=> 3-Phospho-D-glyceroyl phosphate. ATP + 3-Phospho-D-glycerate <=> ADP + 3-Phospho-D-glyceroyl phosphate (R01512, EC 2.7.2.3). Catalysed by phosphoglycerate kinase: pgk (SAMEA4504057_0306).
Step 3: 3-Phospho-D-glyceroyl phosphate <=> D-Glyceraldehyde 3-phosphate. D-Glyceraldehyde 3-phosphate + Orthophosphate + NAD+ <=> 3-Phospho-D-glyceroyl phosphate + NADH + H+ (R01061, EC 1.2.1.12). Catalysed by glyceraldehyde 3-phosphate dehydrogenase (phosphorylating): gap (SAMEA4504057_0316), gap1 (SAMEA4504057_1812).
Step 4: D-Glyceraldehyde 3-phosphate <=> Glycerone phosphate (R01015, EC 5.3.1.1). Catalysed by triosephosphate isomerase (TIM): tpiA (SAMEA4504057_1044).
Step 5: D-Glyceraldehyde 3-phosphate + Glycerone phosphate <=> D-Fructose 1,6-bisphosphate. D-Fructose 1,6-bisphosphate <=> Glycerone phosphate + D-Glyceraldehyde 3-phosphate (R01068, EC 4.1.2.13). Catalysed by fructose-bisphosphate aldolase, class II: fda (SAMEA4504057_2123).
Step 6: D-Fructose 1,6-bisphosphate <=> D-Fructose 6-phosphate. D-Fructose 1,6-bisphosphate + H2O <=> D-Fructose 6-phosphate + Orthophosphate (R00762, EC 3.1.3.11). Catalysed by fructose-1,6-bisphosphatase I: fbp_2 (SAMEA4504057_1190).
Step 7: D-Fructose 6-phosphate + D-Glyceraldehyde 3-phosphate <=> D-Erythrose 4-phosphate + D-Xylulose 5-phosphate. Reaction R01067 (tktA), as in step 8 of module M00004.
Step 8: D-Erythrose 4-phosphate + Glycerone phosphate <=> Sedoheptulose 1,7-bisphosphate. Sedoheptulose 1,7-bisphosphate <=> Glycerone phosphate + D-Erythrose 4-phosphate (R01829, EC 4.1.2.13). Catalysed by fructose-bisphosphate aldolase, class II: fda.
Step 9: From the product of step 7: D-Erythrose 4-phosphate + D-Fructose 6-phosphate <=> Sedoheptulose 7-phosphate + D-Glyceraldehyde 3-phosphate. Reaction R08575 (tal), as in step 7 of module M00004.
Step 10: From the product of step 8: Sedoheptulose 1,7-bisphosphate <=> Sedoheptulose 7-phosphate. Reaction R01845. No gene is listed for this step.
Step 11: Sedoheptulose 7-phosphate + D-Glyceraldehyde 3-phosphate <=> D-Ribose 5-phosphate + D-Xylulose 5-phosphate. Reaction R01641 (tktA), as in step 6 of module M00004.
Step 12: D-Ribose 5-phosphate <=> D-Ribulose 5-phosphate. Reaction R01056 (rpiA), as in step 5 of module M00004.
Step 13: From the product of step 11: D-Xylulose 5-phosphate <=> D-Ribulose 5-phosphate. Reaction R01529 (rpe), as in step 4 of module M00004.
Step 14: D-Ribulose 5-phosphate <=> D-Ribulose 1,5-bisphosphate. Reaction R01523. No gene is listed for this step.

Reductive citrate cycle (Arnon-Buchanan cycle) (module M00173, partly present)
Step 1: Acetyl-CoA <=> Pyruvate. Reaction R01196 or R10866. No gene is listed for this step.
Step 2: Pyruvate <=> Phosphoenolpyruvate. ATP + Pyruvate + H2O <=> AMP + Phosphoenolpyruvate + Orthophosphate (R00199, EC 2.7.9.2). Catalysed by pyruvate, water dikinase: ppsA (SAMEA4504057_1410).
Step 3: Phosphoenolpyruvate <=> Oxaloacetate. Orthophosphate + Oxaloacetate <=> H2O + Phosphoenolpyruvate + CO2 (R00345, EC 4.1.1.31). Catalysed by phosphoenolpyruvate carboxylase: ppc (SAMEA4504057_1936).
Step 4: Oxaloacetate <=> (S)-Malate. Reaction R00342 (mdh), as in step 8 of module M00982.
Step 5: (S)-Malate <=> Fumarate. Reaction R01082 (fumA, fumC), as in step 7 of module M00982.
Step 6: Fumarate <=> Succinate. Reaction R02164 (sdhA, sdhB, sdhC, sdhD), as in step 6 of module M00982.
Step 7: Succinate <=> Succinyl-CoA. Reaction R00405. No gene is listed for this step.
Step 8: Succinyl-CoA <=> 2-Oxoglutarate. Reaction R01197. No gene is listed for this step.
Step 9: 2-Oxoglutarate <=> Isocitrate. Isocitrate + NADP+ <=> 2-Oxoglutarate + CO2 + NADPH + H+ (R00267, EC 1.1.1.42). Catalysed by isocitrate dehydrogenase: icd (SAMEA4504057_1772).
Step 10: Isocitrate <=> cis-Aconitate. Isocitrate <=> cis-Aconitate + H2O (R01900, EC 4.2.1.3). Catalysed by aconitate hydratase 2 / 2-methylisocitrate dehydratase: acnB.
Step 11: cis-Aconitate <=> Citrate. Citrate <=> cis-Aconitate + H2O (R01325, EC 4.2.1.3). Catalysed by aconitate hydratase 2 / 2-methylisocitrate dehydratase: acnB.
Step 12: Citrate <=> (3S)-Citryl-CoA. Reaction R01322. No gene is listed for this step.
Step 13: (3S)-Citryl-CoA <=> Oxaloacetate + Acetyl-CoA. Reaction R00354. No gene is listed for this step.

Formaldehyde assimilation, serine pathway (module M00346, partly present)
Step 1: Glycine <=> L-Serine. 5,10-Methylenetetrahydrofolate + Glycine + H2O <=> Tetrahydrofolate + L-Serine (R00945, EC 2.1.2.1). Catalysed by glycine hydroxymethyltransferase: glyA (SAMEA4504057_1763).
Step 2: L-Serine <=> Hydroxypyruvate. Reaction R00588. No gene is listed for this step.
Step 3: Hydroxypyruvate <=> D-Glycerate. D-Glycerate + NAD+ <=> Hydroxypyruvate + NADH + H+ (R01388, EC 1.1.1.29). Catalysed by glycerate dehydrogenase: SAMEA4504057_0346.
Step 4: D-Glycerate <=> 2-Phospho-D-glycerate. Reaction R08572. No gene is listed for this step.
Step 5: 2-Phospho-D-glycerate <=> Phosphoenolpyruvate. 2-Phospho-D-glycerate <=> Phosphoenolpyruvate + H2O (R00658, EC 4.2.1.11). Catalysed by enolase 1/2/3: eno (SAMEA4504057_2081).
Step 6: Phosphoenolpyruvate <=> Oxaloacetate. Reaction R00345 (ppc), as in step 3 of module M00173.
Step 7: Oxaloacetate <=> (S)-Malate. Reaction R00342 (mdh), as in step 8 of module M00982.
Step 8: (S)-Malate <=> L-Malyl-CoA. Reaction R01256. No gene is listed for this step.
Step 9: L-Malyl-CoA <=> Glyoxylate. Reaction R00473. No gene is listed for this step.
Step 10: Glyoxylate <=> Glycine. Reaction R00588. No gene is listed for this step.

Denitrification, nitrate => nitrogen (module M00529, partly present)
Step 1: Nitrate <=> Nitrite. Nitrite + Acceptor + H2O <=> Nitrate + Reduced acceptor (R00798, EC 1.7.99.-). Catalysed by nitrate reductase / nitrite oxidoreductase, alpha subunit: narG (SAMEA4504057_1491); nitrate reductase / nitrite oxidoreductase, beta subunit: narY (SAMEA4504057_1481); nitrate reductase gamma subunit: narI (SAMEA4504057_1479).
Step 2: Nitrite <=> Nitric oxide. Nitric oxide + H2O + Ferricytochrome c <=> Nitrite + Ferrocytochrome c + H+ (R00783, EC 1.7.2.1). Catalysed by nitrite reductase (NO-forming): aniA (SAMEA4504057_1998). Alternatively: Nitric oxide + H2O + Oxidized azurin <=> Nitrite + Reduced azurin + H+ (R00785, EC 1.7.2.1). Catalysed by nitrite reductase (NO-forming): aniA.
Step 3: Nitric oxide <=> Nitrous oxide. 2 Nitric oxide + 2 Ferrocytochrome c + 2 H+ <=> Nitrous oxide + 2 Ferricytochrome c + H2O (R00294, EC 1.7.2.5). Catalysed by nitric oxide reductase subunit B: nor (SAMEA4504057_1999).
Step 4: Nitrous oxide <=> Nitrogen. Reaction R02804. No gene is listed for this step.

Assimilatory sulfate reduction, sulfate => H2S (module M00176, partly present)
Step 1: Sulfate <=> Adenylyl sulfate. ATP + Sulfate <=> Diphosphate + Adenylyl sulfate (R00529, EC 2.7.7.4). Catalysed by sulfate adenylyltransferase subunit 1: cysN (SAMEA4504057_1162); sulfate adenylyltransferase subunit 2: cysD (SAMEA4504057_1987).
Step 2: Adenylyl sulfate <=> 3'-Phosphoadenylyl sulfate. Reaction R00509. No gene is listed for this step.
Step 3: 3'-Phosphoadenylyl sulfate <=> Sulfite. Thioredoxin + 3'-Phosphoadenylyl sulfate <=> Thioredoxin disulfide + Sulfite + Adenosine 3',5'-bisphosphate (R02021, EC 1.8.4.8). Catalysed by phosphoadenosine phosphosulfate reductase: cysH (SAMEA4504057_1832).
Step 4: Sulfite <=> Hydrogen sulfide. Hydrogen sulfide + 3 NADP+ + 3 H2O <=> Sulfite + 3 NADPH + 3 H+ (R00858, EC 1.8.1.2). Catalysed by sulfite reductase (NADPH) flavoprotein alpha-component: cysJ (SAMEA4504057_1498); sulfite reductase (NADPH) hemoprotein beta-component: cysI (SAMEA4504057_1669).

Further reactions
- Acetyl-CoA <=> Malonyl-CoA. ATP + Acetyl-CoA + HCO3- <=> ADP + Orthophosphate + Malonyl-CoA (R00742, EC 6.4.1.2). Catalysed by acetyl-CoA carboxylase, biotin carboxylase subunit: accC (SAMEA4504057_0423); acetyl-CoA carboxylase carboxyl transferase subunit alpha: accA (SAMEA4504057_1572); acetyl-CoA carboxylase carboxyl transferase subunit beta: accD (SAMEA4504057_0710); acetyl-CoA carboxylase biotin carboxyl carrier protein: accB (SAMEA4504057_0424).
- Oxaloacetate + Acetyl-CoA <=> Citrate. Citrate + CoA <=> Acetyl-CoA + H2O + Oxaloacetate (R00351, EC 2.3.3.1, 2.3.3.5). Catalysed by citrate synthase: gltA (SAMEA4504057_1169); 2-methylcitrate synthase: prpC.
- Isocitrate <=> Oxalosuccinate. Isocitrate + NADP+ <=> Oxalosuccinate + NADPH + H+ (R01899, EC 1.1.1.42). Catalysed by isocitrate dehydrogenase: icd.
- Oxalosuccinate <=> 2-Oxoglutarate. Oxalosuccinate <=> 2-Oxoglutarate + CO2 (R00268, EC 1.1.1.42). Catalysed by isocitrate dehydrogenase: icd.
- 2-Oxoglutarate <=> L-Glutamate. L-Glutamate + NADP+ + H2O <=> 2-Oxoglutarate + Ammonia + NADPH + H+ (R00248, EC 1.4.1.4). Catalysed by glutamate dehydrogenase (NADP+): gdhA (SAMEA4504057_0612).
- 5-Oxopentanoate <=> Glutarate. 5-Oxopentanoate + NAD+ + H2O <=> Glutarate + NADH + H+ (R02401, EC 1.2.1.20). Catalysed by succinate-semialdehyde dehydrogenase / glutarate-semialdehyde dehydrogenase: gabD (SAMEA4504057_2063).
- L-Lysine <=> D-Lysine (R00460, EC 5.1.1.10). Catalysed by amino-acid racemase: ygeA (SAMEA4504057_0867).
- Formate + Tetrahydrofolate <=> 10-Formyltetrahydrofolate. Tetrahydrofolate + Formate + ATP <=> ADP + Orthophosphate + 10-Formyltetrahydrofolate (R00943, EC 6.3.4.3). Catalysed by formate--tetrahydrofolate ligase: fhs (SAMEA4504057_2252).
- 10-Formyltetrahydrofolate <=> 5,10-Methenyltetrahydrofolate. 5,10-Methenyltetrahydrofolate + H2O <=> 10-Formyltetrahydrofolate + H+ (R01655, EC 3.5.4.9). Catalysed by methylenetetrahydrofolate dehydrogenase (NADP+) / methenyltetrahydrofolate cyclohydrolase: folD (SAMEA4504057_0215).
- 5,10-Methenyltetrahydrofolate <=> 5,10-Methylenetetrahydrofolate. 5,10-Methylenetetrahydrofolate + NADP+ <=> 5,10-Methenyltetrahydrofolate + NADPH (R01220, EC 1.5.1.5). Catalysed by methylenetetrahydrofolate dehydrogenase (NADP+) / methenyltetrahydrofolate cyclohydrolase: folD.
- 5,10-Methylenetetrahydrofolate <=> 5-Methyltetrahydrofolate. 5-Methyltetrahydrofolate + NAD+ <=> 5,10-Methylenetetrahydrofolate + NADH + H+ (R07168, EC 1.5.1.54). Catalysed by methylenetetrahydrofolate reductase (NADH): metF (SAMEA4504057_1307).
